# Glutathione metabolism - Francisella tularensis subsp. tularensis SCHU S4
KEGG pathway ftu00480
Organism: Francisella tularensis subsp. tularensis SCHU S4 (Prokaryotes > Bacteria > other Gammaproteobacteria > Francisella)
Projected from a reference pathway through KEGG orthologs, so not all of it need apply to this organism.
Class: Metabolism > Metabolism of other amino acids

## Glutathione biosynthesis, glutamate => glutathione (module M00118, complete in this genome)
1) L-Glutamate => gamma-L-Glutamyl-L-cysteine. ATP + L-Glutamate + L-Cysteine <=> ADP + Orthophosphate + gamma-L-Glutamyl-L-cysteine (R00894, EC 6.3.2.2). Catalysed by glutamate---cysteine ligase: gshA (FTT_0367c).
2) gamma-L-Glutamyl-L-cysteine => Glutathione. ATP + gamma-L-Glutamyl-L-cysteine + Glycine <=> ADP + Orthophosphate + Glutathione (R00497, EC 6.3.2.3). Catalysed by glutathione synthase: gshB (FTT_0926).

## Further reactions
- NADPH + Glutathione disulfide => NADP+ + Glutathione. 2 Glutathione + NADP+ <=> Glutathione disulfide + NADPH + H+ (R00115, EC 1.8.1.7). Catalysed by glutathione reductase (NADPH): gor (FTT_0955c).
- Glutathione => Glutathione disulfide. Hydrogen peroxide + 2 Glutathione <=> Glutathione disulfide + 2 H2O (R00274, EC 1.11.1.9). Catalysed by glutathione peroxidase: FTT_0733.
- Glutathione => Cys-Gly + L-Glutamate. Glutathione + H2O <=> Cys-Gly + L-Glutamate (R00494, EC 3.4.19.13). Catalysed by gamma-glutamyltranspeptidase / glutathione hydrolase: ggt (FTT_1181c).
- Cys-Gly => Glycine + L-Cysteine. Cys-Gly + H2O <=> L-Cysteine + Glycine (R00899, EC 3.4.11.1, 3.4.11.2). Catalysed by leucyl aminopeptidase: FTT_1094c, pepA (FTT_1318c); aminopeptidase N: pepN (FTT_1793c).
- Glutathione + L-Amino acid => (5-L-Glutamyl)-L-amino acid + Cys-Gly. Glutathione + L-Amino acid <=> Cys-Gly + (5-L-Glutamyl)-L-amino acid (R01262, EC 2.3.2.2). Catalysed by gamma-glutamyltranspeptidase / glutathione hydrolase: ggt.
- R-S-Glutathione => R-S-Cysteinylglycine + L-Glutamate. R-S-Glutathione + H2O <=> R-S-Cysteinylglycine + L-Glutamate (R03916, EC 2.3.2.2). Catalysed by gamma-glutamyltranspeptidase / glutathione hydrolase: ggt.
- R-S-Cysteinylglycine => S-Substituted L-cysteine + Glycine. R-S-Cysteinylglycine + H2O <=> S-Substituted L-cysteine + Glycine (R04951, EC 3.4.11.1, 3.4.11.2). Catalysed by leucyl aminopeptidase: FTT_1094c, pepA; aminopeptidase N: pepN.
- NADP+ => NADPH. Isocitrate + NADP+ <=> 2-Oxoglutarate + CO2 + NADPH + H+ (R00267, EC 1.1.1.42). Catalysed by isocitrate dehydrogenase: idh (FTT_1526c).
- Putrescine => Spermidine. S-Adenosylmethioninamine + Putrescine <=> 5'-Methylthioadenosine + Spermidine (R01920, EC 2.5.1.16). Catalysed by spermidine synthase: speE (FTT_0431).
- Cadaverine => Aminopropylcadaverine. S-Adenosylmethioninamine + Cadaverine <=> 5'-Methylthioadenosine + Aminopropylcadaverine (R08359, EC 2.5.1.16). Catalysed by spermidine synthase: speE.

## Modules complete in this genome
- Glutathione biosynthesis, glutamate => glutathione (M00118)
